Sulfur relay system - Pseudomonas sp. NS1(2017)
KEGG pathway psns04122
Organism: Pseudomonas sp. NS1(2017) (Prokaryotes > Bacteria > other Gammaproteobacteria > Pseudomonas)
Genes are placed on KEGG's reference pathway by orthology. The organism may not use every step.
Only part of this genome's gene assignments is listed here.
Class: Genetic Information Processing > Folding, sorting and degradation

Interactions and regulation (reference wiring, genes placed by orthology):
  Key: -> activation, -| inhibition, => induced expression, =| repressed expression, --- binding, -+- dissociation, ..> indirect effect, -/- lost interaction, ... state change.
  CI807_00390 [iscS]/CI807_16750 [iscS] -> CI807_04605 [TST]/CI807_09235 [TST]
  CI807_00390 [iscS]/CI807_16750 [iscS] -> CI807_14210 [tusA]
  CI807_14210 [tusA] -> CI807_18295 [tusD]
  CI807_18295 [tusD] -> CI807_18290 [tusC]
  moaD --- CI807_10505 [moeB]/CI807_29330 [moeZR]
  moaD -> CI807_11855 [MOCS2B]
  CI807_00390 [iscS]/CI807_16750 [iscS] -> CI807_10505 [moeB]/CI807_29330 [moeZR]
  dsrH -> CI807_18290 [tusC]
  CI807_00390 [iscS]/CI807_16750 [iscS] -> CI807_08425 [thiI]

Genes:
  CI807_18190: tRNA 2-thiouridine(34) synthase MnmA [K00566; EC 2.8.1.13]
  CI807_04605: sulfurtransferase [K01011; EC 2.8.1.1, 2.8.1.2]
  CI807_09235: thiosulfate sulfurtransferase [K01011; EC 2.8.1.1, 2.8.1.2]
  CI807_08425: tRNA 4-thiouridine(8) synthase ThiI [K03151; EC 2.8.1.4]
  CI807_11855: molybdenum cofactor biosynthesis protein MoaE [K03635; EC 2.8.1.12]
  moaD (CI807_11850): sulfur-carrier protein [K03636]
  moaC (CI807_11845): (GenBank) cyclic pyranopterin monophosphate synthase MoaC [K03637; EC 4.6.1.17]
  moaB (CI807_15815): (GenBank) molybdenum cofactor biosynthesis protein B [K03638; EC 2.7.7.75]
  CI807_29690: radical SAM protein [K03639; EC 4.1.99.22]
  CI807_14210: response regulator SirA [K04085; EC 2.8.1.-]
  CI807_00390: IscS subfamily cysteine desulfurase [K04487; EC 2.8.1.7]
  CI807_16750: IscS subfamily cysteine desulfurase [K04487; EC 2.8.1.7]
  CI807_18295: sulfurtransferase TusD [K07235; EC 2.8.1.-]
  CI807_18290: sulfurtransferase complex subunit TusC [K07236]
  dsrH (CI807_18285): tRNA 2-thiouridine synthesizing protein B [K07237]
  CI807_10505: molybdopterin-synthase adenylyltransferase MoeB [K21029; EC 2.7.7.80]
  CI807_29330: sulfurylase [K21147; EC 2.7.7.80, 2.7.7.-, 2.8.1.11, 2.8.1.-]
